Reactions with no subsystem in Burkholderia gladioli (part 2 of 2)
Subsystem of KBase model GCF_000959725.1, a genome-scale metabolic model of Burkholderia gladioli. It holds 228 reactions and 303 genes.

reaction | equation | compartment | EC | gene rule | PMID
6-methyl-octanoyl-ACP:malonyl-[acyl-carrier-protein] C-acyltransferase (decarboxylating) | Malonyl-acyl-carrierprotein- + 6-methyl-octanoyl-ACP -> CO2 + ACP + 8-methyl-3-oxo-decanoyl-ACP | cytosol | 2.3.1.0 | BM43_RS28785 and BM43_RS24590 and BM43_RS24580 and BM43_RS17270 and BM43_RS28805 | -
8-methyl-3-oxo-decanoyl-ACP:NADP+ oxidoreductase | NADPH + H+ + 8-methyl-3-oxo-decanoyl-ACP <-> NADP + 8-methyl-3-hydroxy-decanoyl-ACP | cytosol | 1.1.1.0 | BM43_RS12645 and BM43_RS30520 and BM43_RS14440 and BM43_RS36985 and BM43_RS16480 and BM43_RS28795 and BM43_RS08820 and BM43_RS13790 and BM43_RS11520 and BM43_RS35530 and BM43_RS07710 and BM43_RS31170 and BM43_RS12150 and BM43_RS30820 and BM43_RS36680 and BM43_RS36635 and BM43_RS18965 and BM43_RS32285 and BM43_RS10790 | -
8-methyl-3-hydroxy-decanoyl-ACP hydro-lyase | 8-methyl-3-hydroxy-decanoyl-ACP -> H2O + 8-methyl-trans-dec-2-enoyl-ACP | cytosol | 4.2.1.0 | - | -
8-methyl-trans-dec-2-enoyl-ACP:NADP+ oxidoreductase (A-specific) | NADPH + H+ + 8-methyl-trans-dec-2-enoyl-ACP -> NADP + 8-methyl-decanoyl-ACP | cytosol | 1.3.1.0 | BM43_RS27230 and BM43_RS22555 | -
8-methyl-decanoyl-ACP:malonyl-[acyl-carrier-protein] C-acyltransferase (decarboxylating) | Malonyl-acyl-carrierprotein- + 8-methyl-decanoyl-ACP -> CO2 + ACP + 10-methyl-3-oxo-dodecanoyl-ACP | cytosol | 2.3.1.0 | BM43_RS28785 and BM43_RS24580 and BM43_RS24590 and BM43_RS17270 and BM43_RS28805 | -
10-methyl-3-oxo-dodecanoyl-ACP:NADP+ oxidoreductase | NADPH + H+ + 10-methyl-3-oxo-dodecanoyl-ACP <-> NADP + 10-methyl-3-hydroxy-dodecanoyl-ACP | cytosol | 1.1.1.0 | BM43_RS12645 and BM43_RS30520 and BM43_RS14440 and BM43_RS28795 and BM43_RS36985 and BM43_RS16480 and BM43_RS13790 and BM43_RS35530 and BM43_RS11520 and BM43_RS08820 and BM43_RS31170 and BM43_RS07710 and BM43_RS12150 and BM43_RS36680 and BM43_RS30820 and BM43_RS32285 and BM43_RS18965 and BM43_RS36635 and BM43_RS10790 | -
10-methyl-3-hydroxy-dodecanoyl-ACP hydro-lyase | 10-methyl-3-hydroxy-dodecanoyl-ACP -> H2O + 10-methyl-trans-dodec-2-enoyl-ACP | cytosol | 4.2.1.0 | - | -
10-methyl-trans-dodec-2-enoyl-ACP:NADP+ oxidoreductase (A-specific) | NADPH + H+ + 10-methyl-trans-dodec-2-enoyl-ACP -> NADP + 10-methyl-dodecanoyl-ACP | cytosol | 1.3.1.0 | BM43_RS27230 and BM43_RS22555 | -
10-methyl-dodecanoyl-ACP:malonyl-[acyl-carrier-protein] C-acyltransferase (decarboxylating) | Malonyl-acyl-carrierprotein- + 10-methyl-dodecanoyl-ACP -> CO2 + ACP + 12-methyl-3-oxo-tetra-decanoyl-ACP | cytosol | 2.3.1.0 | BM43_RS28785 and BM43_RS24580 and BM43_RS24590 and BM43_RS17270 and BM43_RS28805 | -
12-methyl-3-oxo-tetra-decanoyl-ACP:NADP+ oxidoreductase | NADPH + H+ + 12-methyl-3-oxo-tetra-decanoyl-ACP <-> NADP + 12-methyl-3-hydroxy-tetra-decanoyl-ACP | cytosol | 1.1.1.0 | BM43_RS12645 and BM43_RS30520 and BM43_RS14440 and BM43_RS28795 and BM43_RS36985 and BM43_RS16480 and BM43_RS08820 and BM43_RS35530 and BM43_RS11520 and BM43_RS13790 and BM43_RS31170 and BM43_RS07710 and BM43_RS12150 and BM43_RS36680 and BM43_RS30820 and BM43_RS36635 and BM43_RS18965 and BM43_RS32285 and BM43_RS10790 | -
12-methyl-3-hydroxy-tetra-decanoyl-ACP hydro-lyase | 12-methyl-3-hydroxy-tetra-decanoyl-ACP -> H2O + 12-methyl-trans-tetra-dec-2-enoyl-ACP | cytosol | 4.2.1.0 | - | -
12-methyl-trans-tetra-dec-2-enoyl-ACP:NADP+ oxidoreductase (A-specific) | NADPH + H+ + 12-methyl-trans-tetra-dec-2-enoyl-ACP -> NADP + 12-methyl-tetra-decanoyl-ACP | cytosol | 1.3.1.0 | BM43_RS27230 and BM43_RS22555 | -
12-methyl-tetra-decanoyl-ACP:malonyl-[acyl-carrier-protein] C-acyltransferase (decarboxylating) | Malonyl-acyl-carrierprotein- + 12-methyl-tetra-decanoyl-ACP -> CO2 + ACP + 14-methyl-3-oxo-hexa-decanoyl-ACP | cytosol | 2.3.1.0 | BM43_RS28785 and BM43_RS24580 and BM43_RS24590 and BM43_RS17270 and BM43_RS28805 | -
14-methyl-3-oxo-hexa-decanoyl-ACP:NADP+ oxidoreductase | NADPH + H+ + 14-methyl-3-oxo-hexa-decanoyl-ACP <-> NADP + 14-methyl-3-hydroxy-hexa-decanoyl-ACP | cytosol | 1.1.1.0 | BM43_RS12645 and BM43_RS30520 and BM43_RS14440 and BM43_RS36985 and BM43_RS16480 and BM43_RS28795 and BM43_RS08820 and BM43_RS13790 and BM43_RS35530 and BM43_RS11520 and BM43_RS07710 and BM43_RS31170 and BM43_RS12150 and BM43_RS30820 and BM43_RS36680 and BM43_RS32285 and BM43_RS18965 and BM43_RS36635 and BM43_RS10790 | -
14-methyl-3-hydroxy-hexa-decanoyl-ACP hydro-lyase | 14-methyl-3-hydroxy-hexa-decanoyl-ACP -> H2O + 14-methyl-trans-hexa-dec-2-enoyl-ACP | cytosol | 4.2.1.0 | - | -
14-methyl-trans-hexa-dec-2-enoyl-ACP:NADP+ oxidoreductase (A-specific) | NADPH + H+ + 14-methyl-trans-hexa-dec-2-enoyl-ACP -> NADP + 14-methyl-hexa-decanoyl-ACP | cytosol | 1.3.1.0 | BM43_RS27230 and BM43_RS22555 | -
anteisoheptadecanoyl-lipoteichoic acid synthesis (n=24), linked, N-acetylglucosamine substituted | 24 UDP-N-acetylglucosamine + Anteisoheptadecanoyllipoteichoic acid (n=24), linked, unsubstituted <-> 24 UDP + Anteisoheptadecanoyllipoteichoic acid (n=24), linked, N-acetyl-D-glucosamine | cytosol | 2.7.8.- | BM43_RS27620 and BM43_RS27630 | -
citrate hydroxymutase | Citrate <-> Isocitrate | cytosol | 4.2.1.3 | BM43_RS08295 and BM43_RS33060 and BM43_RS11015 and BM43_RS36535 | -
carbamate hydro-lyase | H2O + Cyanate -> Carbamate | cytosol | 4.2.1.104 | BM43_RS03395 and BM43_RS07465 | -
DNA replication | -> DNA replication | cytosol | - | BM43_RS35910 and BM43_RS23735 and BM43_RS34725 and BM43_RS26585 and BM43_RS35020 and BM43_RS19595 and BM43_RS21625 and BM43_RS19955 and BM43_RS31550 and BM43_RS35920 and BM43_RS32045 and BM43_RS28360 and BM43_RS23725 and BM43_RS24165 and BM43_RS19395 and BM43_RS09480 and BM43_RS19590 and BM43_RS23730 | -
rxn12008 | Isopentenyldiphosphate + all-trans-Heptaprenyl diphosphate -> PPi + H+ + Farnesylfarnesylgeraniol | cytosol | 2.5.1.- | BM43_RS26260 | -
aminopeptidase | H2O + gly-asp-L <-> Glycine + L-Aspartate | cytosol | 3.4.13.18 | (BM43_RS35880 and BM43_RS33065 and BM43_RS12930 and BM43_RS05720) or (BM43_RS20085 and BM43_RS16880) or BM43_RS28215 | -
Gly-Phe aminopeptidase | H2O + Gly-Phe <-> Glycine + L-Phenylalanine | cytosol | 3.4.11.2 | (BM43_RS35880 and BM43_RS33065 and BM43_RS12930 and BM43_RS05720) or (BM43_RS20085 and BM43_RS16880) or BM43_RS28215 | -
aminopeptidase | H2O + L-alanylglycine <-> Glycine + L-Alanine | cytosol | 3.4.13.18 | (BM43_RS35880 and BM43_RS33065 and BM43_RS12930 and BM43_RS05720) or (BM43_RS20085 and BM43_RS16880) or BM43_RS28215 | -
Gly-Try aminopeptidase | H2O + Gly-Tyr <-> Glycine + L-Tyrosine | cytosol | 3.4.11.2 | (BM43_RS35880 and BM43_RS33065 and BM43_RS12930 and BM43_RS05720) or (BM43_RS20085 and BM43_RS16880) or BM43_RS28215 | -
aminopeptidase | H2O + Gly-Gln <-> Glycine + L-Glutamine | cytosol | 3.4.13.18 | (BM43_RS35880 and BM43_RS12930 and BM43_RS33065 and BM43_RS05720) or (BM43_RS20085 and BM43_RS16880) or BM43_RS28215 | -
Gly-Cys aminopeptidase | H2O + Gly-Cys <-> Glycine + L-Cysteine | cytosol | 3.4.11.2 | (BM43_RS35880 and BM43_RS12930 and BM43_RS33065 and BM43_RS05720) or (BM43_RS20085 and BM43_RS16880) or BM43_RS28215 | -
methionyl aminopeptidase | H2O + gly-glu-L <-> L-Glutamate + Glycine | cytosol | - | (BM43_RS35880 and BM43_RS33065 and BM43_RS12930 and BM43_RS05720) or (BM43_RS20085 and BM43_RS16880) or BM43_RS28215 | -
10-Formyltetrahydrofolate:L-glutamate ligase (ADP-forming) | ATP + L-Glutamate + 10-Formyltetrahydrofolate -> ADP + Phosphate + H+ + 10-Formyl-THF-L-glutamate | cytosol | 6.3.2.12, 6.3.2.17 | BM43_RS08145 | -
methionyl aminopeptidase | H2O + ala-L-glu-L <-> L-Glutamate + L-Alanine | cytosol | - | (BM43_RS35880 and BM43_RS33065 and BM43_RS12930 and BM43_RS05720) or (BM43_RS20085 and BM43_RS16880) or BM43_RS28215 | -
4-Hydroxy-L-glutamate:2-oxoglutarate aminotransferase | 2-Oxoglutarate + 4-Hydroxy-L-glutamate <-> L-Glutamate + 4-Hydroxy-2-oxoglutarate | cytosol | 2.6.1.23 | BM43_RS04385 and BM43_RS08445 and BM43_RS24180 and BM43_RS05640 and BM43_RS04890 and BM43_RS31740 and BM43_RS18535 and BM43_RS12785 and BM43_RS12065 and BM43_RS16250 and BM43_RS11040 and BM43_RS03615 and BM43_RS32985 and BM43_RS18620 and BM43_RS21015 and BM43_RS16375 and BM43_RS36965 and BM43_RS05120 and BM43_RS31065 | -
gamma-glutamyltranspeptidase family protein | L-Glutamate + H+ + L-3-Cyanoalanine -> H2O + CO2 + gamma-Glutamyl-3-aminopropiononitrile | cytosol | 2.3.2.2 | BM43_RS03630 and BM43_RS36300 and BM43_RS02095 and BM43_RS07335 and BM43_RS22170 | -
methionyl aminopeptidase | H2O + ala-L-Thr-L <-> L-Alanine + L-Threonine | cytosol | - | (BM43_RS35880 and BM43_RS33065 and BM43_RS12930 and BM43_RS05720) or (BM43_RS20085 and BM43_RS16880) or BM43_RS28215 | -
aminopeptidase | H2O + Ala-Gln <-> L-Alanine + L-Glutamine | cytosol | 3.4.13.18 | (BM43_RS35880 and BM43_RS33065 and BM43_RS12930 and BM43_RS05720) or (BM43_RS20085 and BM43_RS16880) or BM43_RS28215 | -
aminopeptidase | H2O + ala-L-asp-L <-> L-Alanine + L-Aspartate | cytosol | 3.4.13.18 | (BM43_RS35880 and BM43_RS12930 and BM43_RS33065 and BM43_RS05720) or (BM43_RS20085 and BM43_RS16880) or BM43_RS28215 | -
aminopeptidase | H2O + Ala-His <-> L-Alanine + L-Histidine | cytosol | 3.4.13.18 | (BM43_RS35880 and BM43_RS33065 and BM43_RS12930 and BM43_RS05720) or (BM43_RS20085 and BM43_RS16880) or BM43_RS28215 | -
methionyl aminopeptidase | H2O + H+ + met-L-ala-L <-> L-Alanine + L-Methionine | cytosol | - | (BM43_RS35880 and BM43_RS12930 and BM43_RS33065 and BM43_RS05720) or (BM43_RS20085 and BM43_RS16880) or BM43_RS28215 | -
aminopeptidase | H2O + Gly-Met <-> Glycine + L-Methionine | cytosol | 3.4.13.18 | (BM43_RS35880 and BM43_RS12930 and BM43_RS33065 and BM43_RS05720) or (BM43_RS20085 and BM43_RS16880) or BM43_RS28215 | -
Gly-Leu aminopeptidase | H2O + Gly-Leu <-> Glycine + L-Leucine | cytosol | 3.4.11.2 | (BM43_RS35880 and BM43_RS33065 and BM43_RS12930 and BM43_RS05720) or (BM43_RS20085 and BM43_RS16880) or BM43_RS28215 | -
methionyl aminopeptidase | H2O + gly-asn-L <-> Glycine + L-Asparagine | cytosol | - | (BM43_RS35880 and BM43_RS12930 and BM43_RS33065 and BM43_RS05720) or (BM43_RS20085 and BM43_RS16880) or BM43_RS28215 | -
L-phenylalanine,tetrahydrobiopterin:oxygen oxidoreductase(4-hydroxylating) | O2 + L-Phenylalanine + Tetrahydrobiopterin -> L-Tyrosine + 4a-Hydroxytetrahydrobiopterin | cytosol | 1.14.16.1 | BM43_RS24005 | -
4a-hydroxytetrahydrobiopterin hydro-lyase | 4a-Hydroxytetrahydrobiopterin <-> H2O + Dihydrobiopterin | cytosol | 4.2.1.96 | BM43_RS24000 | -
14-methyl-trans-pentadec-2-enoyl-ACP:NADP+ oxidoreductase (A-specific) | NADPH + H+ + 14-methyl-trans-pentadec-2-enoyl-ACP -> NADP + 14-methyl-pentadecanoyl-ACP | cytosol | 1.3.1.0 | BM43_RS27230 and BM43_RS22555 | -
10-methyl-trans-undec-2-enoyl-ACP:NADP+ oxidoreductase (A-specific) | NADPH + H+ + 10-methyl-trans-undec-2-enoyl-ACP -> NADP + 10-methyl-undecanoyl-ACP | cytosol | 1.3.1.0 | BM43_RS27230 and BM43_RS22555 | -
10-methyl-undecanoyl-ACP:malonyl-[acyl-carrier-protein] C-acyltransferase (decarboxylating) | Malonyl-acyl-carrierprotein- + 10-methyl-undecanoyl-ACP -> CO2 + ACP + 12-methyl-3-oxo-tridecanoyl-ACP | cytosol | 2.3.1.0 | BM43_RS28785 and BM43_RS24590 and BM43_RS24580 and BM43_RS17270 and BM43_RS28805 | -
12-methyl-3-oxo-tridecanoyl-ACP:NADP+ oxidoreductase | NADPH + H+ + 12-methyl-3-oxo-tridecanoyl-ACP <-> NADP + 12-methyl-3-hydroxy-tridecanoyl-ACP | cytosol | 1.1.1.0 | BM43_RS12645 and BM43_RS18965 and BM43_RS30520 and BM43_RS36985 and BM43_RS14440 and BM43_RS16480 and BM43_RS07710 and BM43_RS08820 and BM43_RS13790 and BM43_RS35530 and BM43_RS31170 and BM43_RS11520 and BM43_RS36680 and BM43_RS30820 and BM43_RS36635 and BM43_RS32285 and BM43_RS28795 and BM43_RS12150 and BM43_RS10790 | -
NAD kinase (dTTP) | NAD + TTP <-> NADP + H+ + dTDP | cytosol | 2.7.1.23 | BM43_RS27000 | -
palmitoyl-lipoteichoic acid synthesis (n=24), linked, N-acetylglucosamine substituted | 24 UDP-N-acetylglucosamine + Palmitoyllipoteichoic acid (n=24), linked, unsubstituted <-> 24 UDP + Palmitoyllipoteichoic acid (n=24), linked, N-acetyl-D-glucosamine | cytosol | 2.7.8.- | BM43_RS27620 and BM43_RS27630 | -
methionyl aminopeptidase | H2O + gly-pro-L -> Glycine + L-Proline | cytosol | - | (BM43_RS35880 and BM43_RS12930 and BM43_RS33065 and BM43_RS05720) or (BM43_RS20085 and BM43_RS16880) or BM43_RS28215 | -
(S)-2-methylbutanoyl-CoA:oxygen 2,3-oxidoreductase | O2 + 2 2-Methylbutyryl-CoA -> 2 H2O + 2 Tiglyl-CoA | cytosol | 1.3.99.2 | (BM43_RS06605 and BM43_RS05370) or (BM43_RS10455 and BM43_RS17255 and BM43_RS03120) | -
FACOAL150(anteiso) | ATP + CoA + fa4 -> PPi + AMP + fa4coa | cytosol | 6.2.1.3 | BM43_RS08970 and BM43_RS33445 and BM43_RS14950 and BM43_RS20585 and BM43_RS07380 and BM43_RS32230 and BM43_RS33985 and BM43_RS24150 and BM43_RS09035 and BM43_RS37735 and BM43_RS26095 and BM43_RS33980 and BM43_RS14955 and BM43_RS17275 | -
8-methyl-trans-non-2-enoyl-ACP:NADP+ oxidoreductase (A-specific) | NADPH + H+ + 8-methyl-trans-non-2-enoyl-ACP -> NADP + 8-methyl-nonanoyl-ACP | cytosol | 1.3.1.0 | BM43_RS27230 and BM43_RS22555 | -
8-methyl-nonanoyl-ACP:malonyl-[acyl-carrier-protein] C-acyltransferase (decarboxylating) | Malonyl-acyl-carrierprotein- + 8-methyl-nonanoyl-ACP -> CO2 + ACP + 10-methyl-3-oxo-undecanoyl-ACP | cytosol | 2.3.1.0 | BM43_RS28785 and BM43_RS24580 and BM43_RS24590 and BM43_RS17270 and BM43_RS28805 | -
10-methyl-3-oxo-undecanoyl-ACP:NADP+ oxidoreductase | NADPH + H+ + 10-methyl-3-oxo-undecanoyl-ACP <-> NADP + 10-methyl-3-hydroxy-undecanoyl-ACP | cytosol | 1.1.1.0 | BM43_RS12645 and BM43_RS30520 and BM43_RS14440 and BM43_RS36985 and BM43_RS16480 and BM43_RS28795 and BM43_RS08820 and BM43_RS13790 and BM43_RS35530 and BM43_RS11520 and BM43_RS07710 and BM43_RS31170 and BM43_RS12150 and BM43_RS30820 and BM43_RS36680 and BM43_RS32285 and BM43_RS18965 and BM43_RS36635 and BM43_RS10790 | -
6-methyl-trans-hept-2-enoyl-ACP:NADP+ oxidoreductase (A-specific) | NADPH + H+ + 6-methyl-trans-hept-2-enoyl-ACP -> NADP + 6-methyl-heptanoyl-ACP | cytosol | 1.3.1.0 | BM43_RS27230 and BM43_RS22555 | -
6-methyl-heptanoyl-ACP:malonyl-[acyl-carrier-protein] C-acyltransferase (decarboxylating) | Malonyl-acyl-carrierprotein- + 6-methyl-heptanoyl-ACP -> CO2 + ACP + 8-methyl-3-oxo-nonanoyl-ACP | cytosol | 2.3.1.0 | BM43_RS28785 and BM43_RS24590 and BM43_RS24580 and BM43_RS17270 and BM43_RS28805 | -
8-methyl-3-oxo-nonanoyl-ACP:NADP+ oxidoreductase | NADPH + H+ + 8-methyl-3-oxo-nonanoyl-ACP <-> NADP + 8-methyl-3-hydroxy-nonanoyl-ACP | cytosol | 1.1.1.0 | BM43_RS12645 and BM43_RS30520 and BM43_RS14440 and BM43_RS36985 and BM43_RS16480 and BM43_RS28795 and BM43_RS08820 and BM43_RS13790 and BM43_RS11520 and BM43_RS35530 and BM43_RS07710 and BM43_RS31170 and BM43_RS12150 and BM43_RS30820 and BM43_RS36680 and BM43_RS36635 and BM43_RS18965 and BM43_RS32285 and BM43_RS10790 | -
anteisopentadecanoyl-lipoteichoic acid synthesis (n=24), linked, N-acetylglucosamine substituted | 24 UDP-N-acetylglucosamine + Anteisopentadecanoyllipoteichoic acid (n=24), linked, unsubstituted <-> 24 UDP + Anteisopentadecanoyllipoteichoic acid (n=24), linked, N-acetyl-D-glucosamine | cytosol | 2.7.8.- | BM43_RS27620 and BM43_RS27630 | -
NCAIR synthetase and NCAIR mutase | ATP + H2CO3 + AIR -> ADP + Phosphate + H+ + 5'-Phosphoribosyl-4-carboxy-5-aminoimidazole | cytosol | - | BM43_RS20850 and BM43_RS20855 | -
FMN-dependent monooxygenase (hexanesulfonate) | O2 + FMNH2 + hexanesulfonate -> H2O + FMN + H+ + Sulfite + hexanal | cytosol | - | BM43_RS32390 and BM43_RS10460 | -
4-amino-5-hydroxymethyl-2-methylpyrimidine synthetase | H2O + AIR <-> 0.5 O2 + Phosphate + H+ + Glycolaldehyde + Toxopyrimidine | cytosol | - | BM43_RS29295 | -
Acetyl-CoA:carbon-dioxide ligase (ADP-forming) | Acetyl-CoA + Carboxybiotin-carboxyl-carrier protein -> Malonyl-CoA + Holo-[carboxylase] | cytosol | 6.4.1.2 | BM43_RS17380 and BM43_RS08150 | -
guanylate kinase (GMP:dATP) | H+ + dATP + GMP <-> GDP + dADP | cytosol | - | BM43_RS28145 | -
RNA transcription | -> RNA transcription | cytosol | - | BM43_RS25095 and BM43_RS28850 and BM43_RS23950 and BM43_RS25310 and BM43_RS09475 and BM43_RS28520 and BM43_RS32060 and BM43_RS23715 and BM43_RS25100 and BM43_RS23010 | -
Ferrocytochrome-c:oxygen oxidoreductase | O2 + 4 H+ + 4 Cytochrome c2+ <-> 2 H2O + 4 Cytochrome c3+ | cytosol | 1.7.2.1, 1.9.3.1 | BM43_RS21955 or BM43_RS21950 or BM43_RS21930 | -
aldehyde dehydrogenase (aminoacetaldehyde, NAD) | H2O + NAD + Aminoacetaldehyde -> NADH + Glycine + 2 H+ | cytosol | - | BM43_RS08415 and BM43_RS14250 and BM43_RS36875 and BM43_RS23205 and BM43_RS11820 and BM43_RS02780 and BM43_RS06410 and BM43_RS09405 and BM43_RS03815 and BM43_RS13760 and BM43_RS02850 and BM43_RS36670 and BM43_RS09350 and BM43_RS24230 and BM43_RS31365 and BM43_RS19860 and BM43_RS04480 | -
aminopeptidase | H2O + Ala-Leu -> L-Alanine + L-Leucine | cytosol | 3.4.13.18 | (BM43_RS35880 and BM43_RS33065 and BM43_RS12930 and BM43_RS05720) or (BM43_RS20085 and BM43_RS16880) or BM43_RS28215 | -
FACOAL170(anteiso) | ATP + CoA + fa12 -> PPi + AMP + fa12coa | cytosol | 6.2.1.3 | BM43_RS08970 and BM43_RS14950 and BM43_RS33445 and BM43_RS20585 and BM43_RS07380 and BM43_RS32230 and BM43_RS33985 and BM43_RS24150 and BM43_RS09035 and BM43_RS37735 and BM43_RS26095 and BM43_RS33980 and BM43_RS14955 and BM43_RS17275 | -
2-octaprenyl-6-methoxyphenol hydroxylase | O2 + 2-Octaprenyl-6-methoxyphenol -> H2O + 2-Octaprenyl-6-methoxy-1,4-benzoquinone | cytosol | - | BM43_RS26760 | -
Protein biosynthesis | -> Protein biosynthesis | cytosol | - | BM43_RS20280 and BM43_RS26690 and BM43_RS25255 and BM43_RS25185 and BM43_RS14470 and BM43_RS25180 and BM43_RS12280 and BM43_RS22385 and BM43_RS25235 and BM43_RS23390 and BM43_RS25160 and BM43_RS28510 and BM43_RS25230 and BM43_RS24620 and BM43_RS25245 and BM43_RS34930 and BM43_RS35875 and BM43_RS12285 and BM43_RS19935 and BM43_RS31315 and BM43_RS18780 and BM43_RS23720 and BM43_RS25090 and BM43_RS34755 and BM43_RS26575 and BM43_RS21285 and BM43_RS30975 and BM43_RS25265 and BM43_RS20285 and BM43_RS20545 and BM43_RS31705 and BM43_RS25315 and BM43_RS25190 and BM43_RS34645 and BM43_RS31715 and BM43_RS26270 and BM43_RS25240 and BM43_RS25165 and BM43_RS25275 and BM43_RS25215 and BM43_RS25195 and BM43_RS09490 and BM43_RS36105 and BM43_RS28525 and BM43_RS25300 and BM43_RS25200 and BM43_RS26705 and BM43_RS15045 and BM43_RS03170 and BM43_RS29735 and BM43_RS25085 and BM43_RS17930 and BM43_RS31700 and BM43_RS31690 and BM43_RS23380 and BM43_RS25210 and BM43_RS34945 and BM43_RS31355 and BM43_RS25280 and BM43_RS25270 and BM43_RS15040 and BM43_RS25225 and BM43_RS17375 and BM43_RS31710 and BM43_RS25220 and BM43_RS21405 and BM43_RS28775 and BM43_RS25205 and BM43_RS25250 and BM43_RS23385 and BM43_RS17210 and BM43_RS01430 and BM43_RS25305 and BM43_RS25080 and BM43_RS25260 and BM43_RS18035 and BM43_RS20330 and BM43_RS29745 and BM43_RS17245 and BM43_RS31545 and BM43_RS26685 and BM43_RS28050 and BM43_RS34935 and BM43_RS23485 and BM43_RS26265 and BM43_RS17390 and BM43_RS25295 | -
Octodecanoyl-ACP:NADP+ oxidoreductase (A-specific) | NADPH + H+ + trans-Octodec-2-enoyl-ACP -> NADP + Octodecanoyl-ACP | cytosol | 1.3.1.0 | BM43_RS27230 and BM43_RS22555 | -
4-methyl-trans-pent-2-enoyl-ACP:NADP+ oxidoreductase (A-specific) | NADPH + H+ + 4-methyl-trans-pent-2-enoyl-ACP -> NADP + 4-methyl-pentanoyl-ACP | cytosol | 1.3.1.0 | BM43_RS27230 and BM43_RS22555 | -
4-methyl-pentanoyl-ACP:malonyl-[acyl-carrier-protein] C-acyltransferase (decarboxylating) | Malonyl-acyl-carrierprotein- + 4-methyl-pentanoyl-ACP -> CO2 + ACP + 6-methyl-3-oxo-heptanoyl-ACP | cytosol | 2.3.1.0 | BM43_RS28785 and BM43_RS24590 and BM43_RS24580 and BM43_RS17270 and BM43_RS28805 | -
6-methyl-3-oxo-heptanoyl-ACP:NADP+ oxidoreductase | NADPH + H+ + 6-methyl-3-oxo-heptanoyl-ACP <-> NADP + 6-methyl-3-hydroxy-heptanoyl-ACP | cytosol | 1.1.1.0 | BM43_RS12645 and BM43_RS30520 and BM43_RS14440 and BM43_RS28795 and BM43_RS16480 and BM43_RS36985 and BM43_RS13790 and BM43_RS08820 and BM43_RS35530 and BM43_RS11520 and BM43_RS31170 and BM43_RS07710 and BM43_RS12150 and BM43_RS36680 and BM43_RS30820 and BM43_RS36635 and BM43_RS18965 and BM43_RS32285 and BM43_RS10790 | -
12-methyl-trans-tridec-2-enoyl-ACP:NADP+ oxidoreductase (A-specific) | NADPH + H+ + 12-methyl-trans-tridec-2-enoyl-ACP -> NADP + 12-methyl-tridecanoyl-ACP | cytosol | 1.3.1.0 | BM43_RS27230 and BM43_RS22555 | -
12-methyl-tridecanoyl-ACP:malonyl-[acyl-carrier-protein] C-acyltransferase (decarboxylating) | Malonyl-acyl-carrierprotein- + 12-methyl-tridecanoyl-ACP -> CO2 + ACP + 14-methyl-3-oxo-pentadecanoyl-ACP | cytosol | 2.3.1.0 | BM43_RS28785 and BM43_RS24580 and BM43_RS24590 and BM43_RS17270 and BM43_RS28805 | -
14-methyl-3-oxo-pentadecanoyl-ACP:NADP+ oxidoreductase | NADPH + H+ + 14-methyl-3-oxo-pentadecanoyl-ACP <-> NADP + 14-methyl-3-hydroxy-pentadecanoyl-ACP | cytosol | 1.1.1.0 | BM43_RS12645 and BM43_RS30520 and BM43_RS14440 and BM43_RS36985 and BM43_RS16480 and BM43_RS28795 and BM43_RS13790 and BM43_RS08820 and BM43_RS11520 and BM43_RS35530 and BM43_RS07710 and BM43_RS31170 and BM43_RS12150 and BM43_RS30820 and BM43_RS36680 and BM43_RS36635 and BM43_RS18965 and BM43_RS32285 and BM43_RS10790 | -
FMNH2-dependent monooxygenase (butanesulfonate) | O2 + FMNH2 + butanesulfonate -> H2O + FMN + H+ + Sulfite + Butanal | cytosol | 1.14.14.5 | BM43_RS32390 and BM43_RS10460 | -
acyl-CoA dehydrogenase (decanoyl-CoA) | NADH + H+ + (2E)-Decenoyl-CoA -> NAD + Decanoyl-CoA | cytosol | - | BM43_RS06605 and BM43_RS05370 | -
ATP:D-fructose 6-phosphotransferase | ATP + D-Fructose <-> ADP + H+ + D-fructose-6-phosphate | cytosol | 2.7.1.1, 2.7.1.4 | BM43_RS22610 and BM43_RS20735 | -
D-mannose-6-phosphate aldose-ketose-isomerase | D-mannose-6-phosphate <-> D-fructose-6-phosphate | cytosol | 5.3.1.8 | BM43_RS13485 and BM43_RS09815 and BM43_RS04110 and BM43_RS04450 and BM43_RS08325 and BM43_RS27105 | -
D-glucose-6-phosphate aldose-ketose-isomerase | D-glucose-6-phosphate <-> D-fructose-6-phosphate | cytosol | 5.3.1.9 | BM43_RS35145 | -
2-Acetolactate methylmutase | ALCTT <-> 2-Oxo-3-hydroxyisovalerate | cytosol | 5.4.99.3 | BM43_RS18820 | -
3-Oxooctodecanoyl-ACP:malonyl-[acyl-carrier-protein] C-acyltransferase (decarboxylating) | hexadecanoyl-acp + Malonyl-acyl-carrierprotein- -> CO2 + ACP + 3-Oxooctodecanoyl-ACP | cytosol | 2.3.1.0 | BM43_RS28785 and BM43_RS24580 and BM43_RS24590 and BM43_RS17270 and BM43_RS28805 | -
3-Hydroxyoctodecanoyl-ACP:NADP+ oxidoreductase | NADPH + H+ + 3-Oxooctodecanoyl-ACP <-> NADP + 3-Hydroxyoctodecanoyl-ACP | cytosol | 1.1.1.0 | BM43_RS12645 and BM43_RS30520 and BM43_RS14440 and BM43_RS36985 and BM43_RS16480 and BM43_RS28795 and BM43_RS08820 and BM43_RS13790 and BM43_RS11520 and BM43_RS35530 and BM43_RS07710 and BM43_RS31170 and BM43_RS12150 and BM43_RS30820 and BM43_RS36680 and BM43_RS32285 and BM43_RS18965 and BM43_RS36635 and BM43_RS10790 | -
isopentadecanoyl-lipoteichoic acid synthesis (n=24), linked, N-acetylglucosamine substituted | 24 UDP-N-acetylglucosamine + Isopentadecanoyllipoteichoic acid (n=24), linked, unsubstituted <-> 24 UDP + Isopentadecanoyllipoteichoic acid (n=24), linked, N-acetyl-D-glucosamine | cytosol | 2.7.8.- | BM43_RS27620 and BM43_RS27630 | -
rxn04132 | H2O + 5-Hydroxyisourate -> CO2 + H+ + (R)-Allantoin | cytosol | - | - | -
ATP:5-dehydro-2-deoxy-D-gluconate 6-phosphotransferase | ATP + DKH <-> ADP + H+ + DKHP | cytosol | - | BM43_RS31465 and BM43_RS31450 | -
isoheptadecanoyl-lipoteichoic acid synthesis (n=24), linked, N-acetylglucosamine substituted | 24 UDP-N-acetylglucosamine + Isoheptadecanoyllipoteichoic acid (n=24), linked, unsubstituted <-> 24 UDP + Isoheptadecanoyllipoteichoic acid (n=24), linked, N-acetyl-D-glucosamine | cytosol | 2.7.8.- | BM43_RS27620 and BM43_RS27630 | -
FACOAL140(ISO) | ATP + CoA + fa1 -> PPi + AMP + fa1coa | cytosol | 6.2.1.3 | BM43_RS08970 and BM43_RS33445 and BM43_RS14950 and BM43_RS20585 and BM43_RS07380 and BM43_RS32230 and BM43_RS33985 and BM43_RS24150 and BM43_RS09035 and BM43_RS37735 and BM43_RS26095 and BM43_RS33980 and BM43_RS14955 and BM43_RS17275 | -
beta-glucosidase (methyl-alpha-D-glucoside) | H2O + alpha-Methyl-D-glucoside <-> D-Glucose + Methanol | cytosol | 3.2.1.21 | BM43_RS37150 and BM43_RS12120 | -
beta-glucosidase | H2O + beta-Methylglucoside <-> D-Glucose + Methanol | cytosol | 3.2.1.21 | BM43_RS37150 and BM43_RS12120 | -
malonate carboxy-lyase (biotin-independent/biotin-dependent) | H+ + Malonate -> CO2 + Acetate | cytosol | 4.1.1.88, 4.1.1.89 | BM43_RS29945 and BM43_RS29935 and BM43_RS29930 and BM43_RS29950 and BM43_RS29940 | -
Glycerone phosphate phosphohydrolase (alkaline optimum) | H2O + Glycerone-phosphate -> Phosphate + Glycerone | cytosol | 3.1.3.1, 3.1.3.2 | BM43_RS29210 | -
glycerol-3-phosphate: acyl-coa acyltransferase (16:0) | H+ + Glycerol-3-phosphate + Palmitoyl-CoA -> CoA + 1-hexadecanoyl-sn-glycerol 3-phosphate | cytosol | 2.3.1.15 | BM43_RS20575 and BM43_RS28780 | -
palmitoyl-1-acylglycerol-3-phosphate O-acyltransferase | Palmitoyl-CoA + 1-hexadecanoyl-sn-glycerol 3-phosphate -> CoA + 1,2-dihexadecanoyl-sn-glycerol 3-phosphate | cytosol | 2.3.1.51 | BM43_RS27535 | -
FACOAL170(ISO) | ATP + CoA + fa11 -> PPi + AMP + fa11coa | cytosol | 6.2.1.3 | BM43_RS08970 and BM43_RS14950 and BM43_RS33445 and BM43_RS20585 and BM43_RS07380 and BM43_RS32230 and BM43_RS33985 and BM43_RS24150 and BM43_RS09035 and BM43_RS37735 and BM43_RS26095 and BM43_RS33980 and BM43_RS14955 and BM43_RS17275 | -
stearoyl-lipoteichoic acid synthesis (n=24), linked, N-acetylglucosamine substituted | 24 UDP-N-acetylglucosamine + Stearoyllipoteichoic acid (n=24), linked, unsubstituted <-> 24 UDP + Stearoyllipoteichoic acid (n=24), linked, N-acetyl-D-glucosamine | cytosol | 2.7.8.- | BM43_RS27620 and BM43_RS27630 | -
FACOAL150(ISO) | ATP + CoA + fa3 -> PPi + AMP + fa3coa | cytosol | 6.2.1.3 | BM43_RS08970 and BM43_RS33445 and BM43_RS14950 and BM43_RS20585 and BM43_RS07380 and BM43_RS32230 and BM43_RS33985 and BM43_RS24150 and BM43_RS09035 and BM43_RS37735 and BM43_RS26095 and BM43_RS33980 and BM43_RS14955 and BM43_RS17275 | -
Dihydrolipoamide:NAD+ oxidoreductase | NAD + Dihydrolipoamide <-> NADH + H+ + Lipoamide | cytosol | 1.8.1.4 | BM43_RS32115 or BM43_RS18120 | -
isohexadecanoyl-lipoteichoic acid synthesis (n=24), linked, N-acetylglucosamine substituted | 24 UDP-N-acetylglucosamine + Isohexadecanoyllipoteichoic acid (n=24), linked, unsubstituted <-> 24 UDP + Isohexadecanoyllipoteichoic acid (n=24), linked, N-acetyl-D-glucosamine | cytosol | 2.7.8.- | BM43_RS27620 and BM43_RS27630 | -
acyl-CoA dehydrogenase (dodecanoyl-CoA) | NADH + H+ + (2E)-Dodecenoyl-CoA -> NAD + Lauroyl-CoA | cytosol | - | BM43_RS06605 and BM43_RS05370 | -
rxn04133 | H2O + 5-Hydroxyisourate -> CO2 + H+ + Allantoin | cytosol | - | - | -
Acetamide amidohydrolase | H2O + Acetamide -> NH3 + Acetate | cytosol | 3.5.1.4 | BM43_RS03585 and BM43_RS17515 and BM43_RS07055 | -
myristoyl-lipoteichoic acid synthesis (n=24), linked, N-acetylglucosamine substituted | 24 UDP-N-acetylglucosamine + Myristoyllipoteichoic acid (n=24), linked, unsubstituted <-> 24 UDP + Myristoyllipoteichoic acid (n=24), linked, N-acetyl-D-glucosamine | cytosol | 2.7.8.- | BM43_RS27620 and BM43_RS27630 | -
protein-dithiol:NADP+ oxidoreductase | NADP + Protein dithiol <-> NADPH + H+ + Protein disulfide | cytosol | 1.8.1.8 | BM43_RS25325 | -
Cystathionine L-homocysteine-lyase (deaminating) | H2O + Cystathionine -> NH3 + Pyruvate + Homocysteine | cytosol | 4.4.1.8 | BM43_RS34495 and BM43_RS36675 and BM43_RS01290 | -
2-Acetolactate pyruvate-lyase (carboxylating) | TPP + ALCTT <-> Pyruvate + 2-Hydroxyethyl-ThPP | cytosol | 2.2.1.6 | BM43_RS18825 and BM43_RS18830 | -
(S)-2-Aceto-2-hydroxybutanoate pyruvate-lyase (carboxylating) | 2-Oxobutyrate + 2-Hydroxyethyl-ThPP <-> TPP + 2-Aceto-2-hydroxybutanoate | cytosol | 2.2.1.6 | BM43_RS18825 and BM43_RS18830 | -
2-Methylpropanoyl-CoA:oxygen 2,3-oxidoreductase | O2 + 2 Isobutyryl-CoA -> 2 H2O + 2 Methacrylyl-CoA | cytosol | 1.3.99.2 | BM43_RS10455 and BM43_RS17255 and BM43_RS03120 | -
isotetradecanoyl-lipoteichoic acid synthesis (n=24), linked, N-acetylglucosamine substituted | 24 UDP-N-acetylglucosamine + Isotetradecanoyllipoteichoic acid (n=24), linked, unsubstituted <-> 24 UDP + Isotetradecanoyllipoteichoic acid (n=24), linked, N-acetyl-D-glucosamine | cytosol | 2.7.8.- | BM43_RS27620 and BM43_RS27630 | -
S-Adenosyl-L-methionine hydrolase | H+ + 5-Methylthioadenosine + L-Homoserine -> H2O + S-Adenosyl-L-methionine | cytosol | 3.3.1.2 | - | -
Methyltransferase | S-Adenosyl-L-methionine + Tetrahydropteroyltri-L-glutamate -> S-Adenosyl-homocysteine + H+ + 5-Methyltetrahydropteroyltri-L-glutamate | cytosol | 2.1.1.- | BM43_RS07010 and BM43_RS34155 | -
Adenosine 3',5'-bisphosphate 3'-phosphohydrolase | H2O + Adenosine 3-5-bisphosphate -> Phosphate + AMP | cytosol | 3.1.3.7 | - | -
menaquinone biosynthesis protein-related | 2-Oxoglutarate + H+ + Isochorismate -> CO2 + Pyruvate + SHCHC | cytosol | 2.5.1.64, 4.1.1.71, 4.1.3.- | - | -
peptide-methionine:thioredoxin-disulfide S-oxidoreductase | H2O + trdox + Peptide-L-methionine <-> trdrd + Peptide-L-methionine (R)-S-oxide | cytosol | 1.8.4.12 | BM43_RS35090 and BM43_RS03505 | -
hydrogen peroxide reductase (thioredoxin) | H2O2 + trdrd -> 2 H2O + trdox | cytosol | 1.11.1.- | BM43_RS15455 and BM43_RS30885 and BM43_RS37825 and BM43_RS15120 and BM43_RS34730 | -